One subsystem of 142.3 (emmamglass/PATHGENN), a genome-scale metabolic model of Borrelia turicatae: 4 reactions and 1 gene.
The model file names no subsystems; reactions are grouped by the subsystem or pathway that their identifiers have in BiGG, VMH, KEGG or MetaCyc, so a group may be only a fragment of its pathway.
The model names genes by KEGG entries, such as hhy:Halhy_6584. These are probably homologs, not this organism's own genes.

1. 5alpha-cholest-7-en-3beta-ol, NAD(P)H:oxygen 5-oxidoreductase, EC 1.14.21.6
   Episterol + NADP <-> 5-Dehydroepisterol + NADPH + H+  (cytosol)
   Genes: hhy:Halhy_6584

2. R07491, EC 1.14.21.6, 1.3.3.-
   Episterol <-> 2 H+ + 5-Dehydroepisterol  (cytosol)
   Genes: hhy:Halhy_6584

3. rxn07317, EC 1.14.21.6
   delta7-Avenasterol <-> 5-Dehydroavenasterol + 2 H+  (cytosol)
   Genes: hhy:Halhy_6584

4. Delta7-Sterol-C5(6)-Desaturase, EC 1.14.21.6
   Lathosterol + NADPH + O2 + H+ -> Provitamin D3 + 2 H2O + NADP  (cytosol)
   Genes: hhy:Halhy_6584

Subsystem: Steroid biosynthesis